# Cardiolipin Biosynthesis CL(i-14:0/i-17:0/a-15:0/i-18:0)[rac] (SMP0458521)

Organism: Homo sapiens
Category: Metabolite Pathway / Metabolic

## Reactions among these elements
1. Dihydroxyacetone phosphate + NADH => Glycerol 3-phosphate + NAD; catalyst: Glycerol-3-phosphate dehydrogenase [NAD(+)], cytoplasmic (GPD1)
2. Isotetradecanoyl-CoA + Glycerol 3-phosphate => Coenzyme A + LysoPA(i-14:0/0:0); catalyst: Glycerol-3-phosphate acyltransferase (GPAM)
3. LysoPA(i-14:0/0:0) + Isoheptadecanoyl-CoA => PA(i-14:0/i-17:0) + Coenzyme A; catalyst: 1-Acyl-sn-glycerol-3-phosphate acyltransferase epsilon (AGPAT5)
4. Cytidine triphosphate + PA(i-14:0/i-17:0) => Pyrophosphate + CDP-DG(i-14:0/i-17:0); catalyst: Phosphatidate cytidylyltransferase 2 (CDS2)
5. CDP-DG(i-14:0/i-17:0) + Glycerol 3-phosphate => PGP(i-14:0/i-17:0) + Cytidine monophosphate; catalyst: CDP-diacylglycerol--glycerol-3-phosphate 3-phosphatidyltransferase, mitochondrial (PGS1)

## Proteins
Glycerol-3-phosphate dehydrogenase [NAD(+)], cytoplasmic (GPD1, P21695); 1-Acyl-sn-glycerol-3-phosphate acyltransferase epsilon (AGPAT5, Q9NUQ2); Phosphatidate cytidylyltransferase 2 (CDS2, O95674); CDP-diacylglycerol--glycerol-3-phosphate 3-phosphatidyltransferase, mitochondrial (PGS1, Q32NB8); Phosphatidylglycerophosphatase and protein-tyrosine phosphatase 1 (PTPMT1, Q8WUK0); Cardiolipin synthase (CRLS1, Q9UJA2); Glycerol-3-phosphate acyltransferase

## Genes in the diagram
GPAM

## Metabolites
CDP-DG(a-15:0/i-18:0); CDP-DG(i-14:0/i-17:0); Coenzyme A; Cytidine monophosphate; Cytidine triphosphate; Dihydroxyacetone phosphate; Glycerol 3-phosphate; Hydrogen Ion; Isoheptadecanoyl-CoA; Isotetradecanoyl-CoA; LysoPA(i-14:0/0:0); NAD; NADH; PA(i-14:0/i-17:0); PG(16:0/16:0); PGP(i-14:0/i-17:0); Phosphate; Pyrophosphate; Water

## Summary
Cardiolipin (CL) is an important component of the inner mitochondrial membrane where it constitutes about 20% of the total lipid composition. It is essential for the optimal function of numerous enzymes that are involved in mitochondrial energy metabolism (Wikipedia). Cardiolipin biosynthesis occurs mainly in the mitochondria, but there also exists an alternative synthesis route for CDP-diacylglycerol that takes place in the endoplasmic reticulum. This second route may supplement this pathway. All membrane-localized enzymes are coloured dark green in the image. First, dihydroxyacetone phosphate (or glycerone phosphate) from glycolysis is used by the cytosolic enzyme glycerol-3-phosphate dehydrogenase [NAD(+)] to synthesize sn-glycerol 3-phosphate. Second, the mitochondrial outer membrane enzyme glycerol-3-phosphate acyltransferase esterifies an acyl-group to the sn-1 position of sn-glycerol 3-phosphate to form 1-acyl-sn-glycerol 3-phosphate (lysophosphatidic acid or LPA). Third, the enzyme 1-acyl-sn-glycerol-3-phosphate acyltransferase converts LPA into phosphatidic acid (PA or 1,2-diacyl-sn-glycerol 3-phosphate) by esterifying an acyl-group to the sn-2 position of the glycerol backbone. PA is then transferred to the inner mitochondrial membrane to continue cardiolipin synthesis. Fourth, magnesium-dependent phosphatidate cytidylyltransferase catalyzes the conversion of PA into CDP-diacylglycerol. Fifth, CDP-diacylglycerol--glycerol-3-phosphate 3-phosphatidyltransferase synthesizes phosphatidylglycerophosphate (PGP). Sixth, phosphatidylglycerophosphatase and protein-tyrosine phosphatase dephosphorylates PGP to form phosphatidylglycerol (PG). Last, cardiolipin synthase catalyzes the synthesis of cardiolipin by transferring a phosphatidyl group from a second CDP-diacylglycerol to PG. It requires a divalent metal cation cofactor.

## References
PMID 16678169, PMID 21173190, PMID 22409430, PMID 16460752, PMID 24549054, PMID 7772607, PMID 14702039, PMID 17974005